CA1 (SystemsBioinformatics/pub-data): Cysteine Metabolism
Organism: an organism or community that the file does not name
12 reactions and 16 genes.
The model file names no subsystems; reactions are grouped by the subsystem or pathway that their identifiers have in BiGG, VMH, KEGG or MetaCyc, so a group may be only a fragment of its pathway.

1. Alanyl aminopeptidase (cys-gly) (R_AMPTASECG), EC 3.4.13.18
   H2O + Cys-Gly => L-Cysteine + Glycine  (cytosol)
   Genes: BP0869 or BP1799 or BP2421
   Note: BioCyc: META:RXN-6622
BioPath Reaction: RXN00091
MetaNetX (MNX) Equation: MNXR718
RHEA: 28783;28784;28785;28786
KEGG Reaction: R00899

2. Cysteine Desulfhydrase (R_CYSDS), EC 4.4.1.8
   H2O + L-Cysteine => Ammonium + Pyruvate + Hydrogen sulfide  (cytosol)
   Genes: BP0815
   Note: MetaNetX (MNX) Equation: MNXR82085

3. Cysteine synthase (R_CYSS), EC 2.5.1.65
   O-Acetyl-L-serine + Hydrogen sulfide => H+ + L-Cysteine + Acetate  (cytosol)
   Genes: BP0958
   Note: BioCyc: META:ACSERLY-RXN
BioPath Reaction: RXN00245
MetaNetX (MNX) Equation: MNXR30965
KEGG Reaction: R00897
RHEA: 14829;14830;14831;14832
UniPathway Reaction: UCR00897;UER00200

4. Cysteine desulfurase (R_CYSDSF)
   L-Cysteine => L-Alanine + Sulfur  (cytosol)
   Genes: BP1799
   Note: MetaNetX (MNX) Equation: MNXR82086

5. Sulfate adenyltransferase (R_SADT2), EC 2.7.7.4
   ATP + H2O + GTP + Sulfate => Phosphate + Diphosphate + GDP + Adenosine 5'-phosphosulfate  (cytosol)
   Genes: BP0970A or BP2433 or BP3611
   Note: MetaNetX (MNX) Equation: MNXR69878

6. Adenylyl-sulfate kinase (R_ADSK), EC 2.7.1.25
   ATP + Adenosine 5'-phosphosulfate => ADP + H+ + 3'-Phosphoadenylyl sulfate  (cytosol)
   Genes: BP0970A or BP1467
   Note: BioCyc: META:ADENYLYLSULFKIN-RXN
BioPath Reaction: RXN01225
MetaNetX (MNX) Equation: MNXR513
KEGG Reaction: R00509
RHEA: 24152;24153;24154;24155
UniPathway Reaction: UCR00509;UER00205

7. Phosphoadenylyl-sulfate reductase (thioredoxin) (R_PAPSR), EC 1.8.4.8
   3'-Phosphoadenylyl sulfate + Reduced thioredoxin => 2 H+ + Adenosine 3',5'-bisphosphate + Sulfite + Oxidized thioredoxin  (cytosol)
   Genes: BP1263 or BP1713
   Note: BioCyc: META:1.8.4.8-RXN
KEGG Reaction: R02021
UniPathway Reaction: UCR02021;UER00206
MetaNetX (MNX) Equation: MNXR83571

8. 3',5'-bisphosphate nucleotidase (R_BPNT), EC 3.1.3.7
   H2O + Adenosine 3',5'-bisphosphate => Phosphate + AMP  (cytosol)
   Note: RHEA: 10040;10041;10042;10043
BioCyc: META:325-BISPHOSPHATE-NUCLEOTIDASE-RXN
MetaNetX (MNX) Equation: MNXR965
KEGG Reaction: R00188

9. Phosphoadenylyl-sulfate reductase (glutaredoxin) (R_PAPSR2), EC 1.8.4.8
   3'-Phosphoadenylyl sulfate + Glutaredoxin (reduced) => 2 H+ + Adenosine 3',5'-bisphosphate + Sulfite + Glutaredoxin (oxidized)  (cytosol)
   Genes: BP0605 or BP0680
   Note: MetaNetX (MNX) Equation: MNXR83572

10. Serine O-acetyltransferase (R_SERAT), EC 2.3.1.30
   Acetyl-CoA + L-Serine <=> Coenzyme A + O-Acetyl-L-serine  (cytosol)
   Genes: BP0092 or BP1972
   Note: BioCyc: META:SERINE-O-ACETTRAN-RXN
BioPath Reaction: RXN01325
MetaNetX (MNX) Equation: MNXR4808
KEGG Reaction: R00586
RHEA: 24560;24561;24562;24563
UniPathway Reaction: UCR00586;UER00199

11. O-acetyl-L-serine sulfhydrylase (R_SLCYSS), EC 2.5.1.47
   O-Acetyl-L-serine + Thiosulfate => Acetate + S-Sulfo-L-cysteine  (cytosol)
   Genes: BP0958 or BP1400
   Note: RHEA: 30891;30892;30893;30894
BioCyc: META:SULFOCYS-RXN
MetaNetX (MNX) Equation: MNXR1354
KEGG Reaction: R03132

12. S-sulfo-L-cysteine sulfite lyase (R_SCYSSL)
   S-Sulfo-L-cysteine + 2 Reduced glutathione => H+ + Sulfite + L-Cysteine + Oxidized glutathione  (cytosol)
   Note: MetaNetX (MNX) Equation: MNXR84176